EMBL GEMs Acidobacterium ailaaui PMMR2: genome-scale metabolic model of Acidobacterium ailaaui PMMR2
Built automatically with CarveMe from the RefSeq genome (Machado et al. 2018, PMID 30192979).

The model has 1574 reactions, 1155 metabolites and 682 genes. Metabolites by compartment: cytosol 829, periplasm 181, extracellular space 145.
The model file names no subsystems; reactions are grouped by the subsystem or pathway that their identifiers have in BiGG, VMH, KEGG or MetaCyc, so a group may be only a fragment of its pathway.

Subsystems (reactions, genes):
- Exchange and demand reactions: 145, 0
- Glycerophospholipid metabolism: 125, 19
- Cell Envelope Biosynthesis: 109, 42
- Cofactor and Prosthetic Group Biosynthesis: 107, 88
- Transport, Inner Membrane: 93, 35
- Alternate Carbon Metabolism: 91, 78
- Nucleotide Salvage Pathway: 85, 48
- Transport, Outer Membrane Porin: 66, 3
- Transport: 59, 28
- Lipopolysaccharide Biosynthesis / Recycling: 54, 25
- Membrane Lipid Metabolism: 50, 13
- Transport, extracellular: 32, 16
- Murein Recycling: 30, 17
- Arginine and proline metabolism: 30, 25
- Inorganic Ion Transport and Metabolism: 30, 17
- Purine and Pyrimidine Biosynthesis: 22, 21
- Methionine Metabolism: 19, 11
- Tyrosine, Tryptophan, and Phenylalanine Metabolism: 19, 23
- Valine, leucine, and isoleucine metabolism: 17, 14
- Transport, Outer Membrane: 17, 6
- Glycolysis / Gluconeogenesis: 15, 18
- Reactions with no subsystem: 15, 12
- Histidine metabolism: 14, 14
- Cysteine Metabolism: 13, 13
- Threonine and Lysine Metabolism: 12, 16
- Vitamins and Cofactor Biosynthesis: 12, 10
- Folate Metabolism: 12, 8
- Pentose phosphate pathway: 11, 13
- Murein Biosynthesis: 11, 5
- PHAs Metabolism: 10, 1
- Amino acids and related molecules: 10, 8
- Citric Acid Cycle: 10, 9
- Nitrogen metabolism: 10, 7
- Alanine and Aspartate Metabolism: 9, 11
- Glycine and Serine Metabolism: 8, 11
- Pyruvate metabolism: 7, 5
- Carbohydrates and related molecules: 7, 5
- Oxidative Phosphorylation: 7, 13
- Tyrosine metabolism: 6, 5
- Lipids: 6, 4
- Lysine metabolism: 6, 4
- Energy Metabolism: 6, 8
- Xylan Metabolism: 6, 4
- 4 hydroxyphenylacetate catabolism: 5, 3
- Methylglyoxal Metabolism: 5, 5
- Pyrimidine metabolism: 5, 4
- Valine, leucine and isoleucine degradation: 5, 3
- Central Metabolism: 5, 11
- Anaplerotic Reactions: 5, 6
- Phosphate and sulfur: 4, 1
- Glutamate metabolism: 4, 4
- Glyoxylate and dicarboxylate metabolism: 4, 4
- NAD Metabolism: 4, 3
- Aromatic Acid Breakdown: 3, 3
- Fatty Acid Degradation: 3, 3
- Riboflavin metabolism: 3, 3
- TCA cycle: 3, 4
- Amino Acid Metabolism: 3, 4
- Secondary transporters: 3, 0
- Membrane bioenergetics: 3, 1
- Folate biosynthesis: 3, 1
- Nucleotides and nucleic acids: 3, 5
- Fatty acid activation: 3, 2
- Putative Transporters: 3, 2
- Glycine, serine, alanine, and threonine metabolism: 3, 3
- Fructose and mannose metabolism: 3, 4
- Fatty Acid Metabolism: 3, 1
- Nucleotide Metabolism: 2, 2
- Nucleotides: 2, 3
- Thiamine metabolism: 2, 1
- Glycerolipid metabolism: 2, 2
- Redox Metabolism: 2, 4
- Starch and sucrose metabolism: 2, 4
- Aromatic Compound degradation: 2, 1
- Other Amino Acid Metabolism: 2, 2
- Galactose metabolism: 2, 2
- Glucan Metabolism: 2, 3
- Glutathione metabolism: 2, 1
- Laminarine Metabolism: 2, 3
- Sugar Metabolism: 2, 1
- Biomass and maintenance functions: 2, 2
- Gluconeogenesis: 2, 3
- Phenylalanine metabolism: 2, 1
- Aromatic Compounds Degradation, B Ketoadipate pathway: 1, 0
- Benzoate degradation: 1, 1
- Pyruvate Met: 1, 1
- Coenzymes and prosthetic groups: 1, 1
- Purine metabolism (De novo): 1, 2
- Starch metabolism: 1, 1
- Glycine, serine and threonine metabolism: 1, 1
- Alternate Carbon and Nitrogen source, Amines and Polyamines Metabolism: 1, 1
- Other function: 1, 0
- Purine metabolism: 1, 1
- Lysine biosynthesis: 1, 1
- Tetrahydrobiopterin: 1, 1
- Membrane Metabolism: 1, 0
- Glycogen Metabolism: 1, 1
- Butanoate metabolism: 1, 0
- Citrate cycle (TCA cycle): 1, 1
- Polyprenyl Metabolism: 1, 1
- Inositol phosphate metabolism: 1, 1
- 1 2 Propanediol Catabolism: 1, 0
- Nicotinate and nicotinamide metabolism: 1, 1
- Other: 1, 0
- Nitrite metabolism: 1, 1
- Photorespiration/Glyoxylate Degredation: 1, 1
- Homogentisate Pathway: 1, 1
- Respiration: 1, 1
- Raffinose Metabolism: 1, 1
- Alternate Carbon source: 1, 1
- Alanine, aspartate and glutamate metabolism: 1, 1
- Oxidoreduction of electron transfer metabolites: 1, 1
- Cofactor and Prosthetic Group Metabolism: 1, 3
- Tryptophan metabolism: 1, 3

Biomass reaction Biomass reaction: 0.000215957 10-Formyltetrahydrofolate + 0.497466 L-Alanine + 0.000215957 S-Adenosyl-L-methionine + 0.286451 L-Arginine + 0.233442 L-Asparagine + 0.233442 L-Aspartate + 52.4155 ATP + 0.00504062 Calcium + 0.00504062 Chloride + 0.000557809 Coenzyme A + 9.68419e-05 Co2+ + 0.129292 CTP + 0.000686609 Cu2+ + 0.0886878 L-Cysteine + 0.0253397 DATP + 0.0261638 DCTP + 0.0261638 DGTP + 0.0253397 DTTP + 0.000215957 Flavin adenine dinucleotide oxidized + 0.00650293 Fe2+ + 0.00756142 Fe3+ + 0.254849 L-Glutamine + 0.254849 L-Glutamate + 0.59329 Glycine + 0.208303 GTP + 47.0666 H2O + 0.0917461 L-Histidine + 0.281354 L-Isoleucine + 0.189029 Potassium + 0.436303 L-Leucine + 0.332324 L-Lysine + 0.148832 L-Methionine + 0.00840103 Magnesium + 0.000215957 5,10-Methylenetetrahydrofolate + 0.000669178 Mn2+ + 9.68419e-05 Menaquinol 8 + 0.00177318 Nicotinamide adenine dinucleotide + 0.000432883 Nicotinamide adenine dinucleotide phosphate + 0.179414 L-Phenylalanine + 0.214074 L-Proline + 0.000215957 Pyridoxal 5'-phosphate + 0.000215957 Riboflavin + 0.208977 L-Serine + 0.004201 Sulfate + 0.000215957 5,6,7,8-Tetrahydrofolate + 0.000215957 Thiamine diphosphate + 0.245675 L-Threonine + 0.0550478 L-Tryptophan + 0.133541 L-Tyrosine + 0.0968419 Undecaprenyl-diphospho-N-acetylmuramoyl-(N-acetylglucosamine)-L-ala-D-glu-meso-2,6-diaminopimeloyl-D-ala-D-ala + 0.139553 UTP + 0.409798 L-Valine + 0.000330231 Zinc => 52.2462 ADP + 52.2462 H+ + 52.242 Phosphate + 0.749462 Diphosphate